Pathway: Tuberculosis - Mycobacterium tuberculosis KZN 605
KEGG pathway mtz05152
Organism: Mycobacterium tuberculosis KZN 605 (Prokaryotes > Bacteria > Actinomycetota > Mycobacterium)
The steps and any description are KEGG's general ones. This genome's genes are matched to them by orthology.
Class: Human Diseases > Infectious disease: bacterial

Interactions and regulation (reference wiring, genes placed by orthology)
- Key: -> activation, -| inhibition, => induced expression, =| repressed expression, --- binding, -+- dissociation, ..> indirect effect, -/- lost interaction, ... state change.
- TBXG_003338 [sapM] -| 1-Phosphatidyl-1D-myo-inositol 3-phosphate (dephosphorylation)

Genes
- TBXG_003835: hypothetical protein [K14952]
- TBXG_003778: 19 kda lipoprotein antigen precursor lpqH [K14953]
- TBXG_002548: lipoprotein lprG [K14954]
- TBXG_002691: lipoprotein lprA [K14955]
- TBXG_003035: periplasmic phosphate-binding lipoprotein pstS1 [K02040]
- TBXG_003037: periplasmic phosphate-binding lipoprotein pstS2 [K02040]
- TBXG_003041: periplasmic phosphate-binding lipoprotein pstS3 [K02040]
- TBXG_000352: chaperone dnaK [K04043]
- TBXG_000439: 60 kda chaperonin 2 groEL2 [K04077; EC 5.6.1.7]
- TBXG_003443: 60 kda chaperonin 1 groEL1 [K04077; EC 5.6.1.7]
- TBXG_003894: 6 kda early secretory antigenic target esxA [K14956]
- TBXG_000294: low molecular weight protein antigen 7 esxH [K14956]
- TBXG_002184: hypothetical protein [K14956]
- TBXG_003466: esat-6 like protein esxT [K14956]
- TBXG_003467: esat-6 like protein esxU [K14956]
- TBXG_003629: hypothetical protein [K14956]
- TBXG_003893: 10 kda culture filtrate antigen esxB [K14956]
- TBXG_003909: esat-6 like protein esxC [K14956]
- TBXG_003910: esat-6 like protein esxD [K14956]
- TBXG_003923: esat-6 like protein esxF [K14956]
- TBXG_001617: hypothetical protein [K14956]
- TBXG_000943: esat-6 like protein esxQ [K14956]
- TBXG_000940: esat-6 like protein esxR [K14956]
- TBXG_000939: esat-6 like protein esxS [K14956]
- TBXG_000293: esat-6 like protein esxG [K14956]
- TBXG_002930: esat-6 like protein esxI [K14956]
- TBXG_002765: ESAT-6-like protein esxJ [K14956]
- TBXG_001616: hypothetical protein [K14956]
- TBXG_002764: hypothetical protein [K14956]
- TBXG_003922: esat-6 like protein esxE [K14956]
- TBXG_001607: ESAT-6-like protein esxJ/esxK [K14956]
- TBXG_002929: esat-6 like protein esxJ [K14956]
- TBXG_003338: acid phosphatase [K21302; EC 3.1.3.64]
- TBXG_000409: serine/threonine-protein kinase pknG [K14949; EC 2.7.11.1]
